EMBL GEMs Helicobacter pylori 26695: Transport, extracellular
Organism: Helicobacter pylori 26695
34 reactions and 20 genes.
The model file names no subsystems; reactions are grouped by the subsystem or pathway that their identifiers have in BiGG, VMH, KEGG or MetaCyc, so a group may be only a fragment of its pathway.

reaction | equation | compartment | EC | gene rule | PMID
ACACt2: Acetoacetate transport via proton symport | Acetoacetate [extracellular space] + H+ [extracellular space] ⇌ Acetoacetate [cytosol] + H+ [cytosol] | several | - | NP_207487.1 | -
ACALDt: Acetaldehyde reversible transport | Acetaldehyde [extracellular space] ⇌ Acetaldehyde [cytosol] | several | - | none (spontaneous) | -
AKGt2r: 2 oxoglutarate reversible transport via symport | 2-Oxoglutarate [extracellular space] + H+ [extracellular space] ⇌ 2-Oxoglutarate [cytosol] + H+ [cytosol] | several | - | NP_207882.1 | -
ALAt2r: L alanine reversible transport via proton symport | L-Alanine [extracellular space] + H+ [extracellular space] ⇌ L-Alanine [cytosol] + H+ [cytosol] | several | - | NP_207734.1 | -
ALAt4: Alanine-Sodium symporter | L-Alanine [extracellular space] + Sodium [extracellular space] → L-Alanine [cytosol] + Sodium [cytosol] | several | - | NP_207734.1 | -
ARGt2r: L arganine reversible transport via proton symport | L-Arginine [extracellular space] + H+ [extracellular space] → L-Arginine [cytosol] + H+ [cytosol] | several | - | NP_207807.1 | -
BUTt2r: Butyrate transport via proton symport, reversible | Butyrate (n-C4:0) [extracellular space] + H+ [extracellular space] ⇌ Butyrate (n-C4:0) [cytosol] + H+ [cytosol] | several | - | NP_207487.1 | -
CO2t: CO2 transporter via diffusion | CO2 [extracellular space] ⇌ CO2 [cytosol] | several | - | none (spontaneous) | -
DADNt2: Deoxyadenosine transport in via proton symport | Deoxyadenosine [extracellular space] + H+ [extracellular space] → Deoxyadenosine [cytosol] + H+ [cytosol] | several | - | NP_207971.1 | -
DAPabc: M-diaminopimelic acid ABC transport | ATP [cytosol] + H2O [cytosol] + Meso-2,6-Diaminoheptanedioate [extracellular space] → Meso-2,6-Diaminoheptanedioate [cytosol] + ADP [cytosol] + H+ [cytosol] + Phosphate [cytosol] | several | - | - | -
DCYTt2: Deoxycytidine transport in via proton symport | Deoxycytidine [extracellular space] + H+ [extracellular space] → Deoxycytidine [cytosol] + H+ [cytosol] | several | - | NP_207971.1 | -
DURIt2: Deoxyuridine transport in via proton symport | Deoxyuridine [extracellular space] + H+ [extracellular space] → Deoxyuridine [cytosol] + H+ [cytosol] | several | - | NP_207971.1 | -
GLCt2: D-glucose transport in via proton symport | D-Glucose [extracellular space] + H+ [extracellular space] → D-Glucose [cytosol] + H+ [cytosol] | several | - | NP_207965.1 | -
GLYt2r: Glycine reversible transport via proton symport | Glycine [extracellular space] + H+ [extracellular space] ⇌ Glycine [cytosol] + H+ [cytosol] | several | - | NP_207734.1 | -
GTHRDt2: Glutathione transport | Reduced glutathione [extracellular space] → Reduced glutathione [cytosol] | several | - | - | -
H2Ot: H2O transport via diffusion | H2O [extracellular space] ⇌ H2O [cytosol] | several | - | none (spontaneous) | -
H2St | Hydrogen sulfide [extracellular space] ⇌ Hydrogen sulfide [cytosol] | several | - | none (spontaneous) | -
Kt2r: Potassium reversible transport  via proton symport | H+ [extracellular space] + Potassium [extracellular space] → H+ [cytosol] + Potassium [cytosol] | several | - | NP_207269.1 | -
L_LACt2r: L lactate reversible transport via proton symport | H+ [extracellular space] + L-Lactate [extracellular space] ⇌ H+ [cytosol] + L-Lactate [cytosol] | several | - | NP_206940.1 and NP_206941.1 | -
NAt3_1: Sodium proton antiporter  HNA is 11 | Sodium [cytosol] + H+ [extracellular space] → H+ [cytosol] + Sodium [extracellular space] | several | - | NP_207738.1 or NP_207974.1 or NP_208343.1 | -
NAt3_15: Sodium proton antiporter (H:NA is 1.5) | 2 Sodium [cytosol] + 3 H+ [extracellular space] → 3 H+ [cytosol] + 2 Sodium [extracellular space] | several | - | NP_207551.1 | -
NH4t: Ammonia reversible transport | Ammonium [extracellular space] ⇌ Ammonium [cytosol] | several | - | none (spontaneous) | -
NMNTP: Nmntp | H+ [extracellular space] + NMN [extracellular space] → H+ [cytosol] + NMN [cytosol] | several | - | NP_208082.1 | -
O2t: O2 transport  diffusion | O2 [extracellular space] ⇌ O2 [cytosol] | several | - | none (spontaneous) | -
ORNt2r: Orntithine reversible transport in via proton symport | H+ [extracellular space] + Ornithine [extracellular space] → H+ [cytosol] + Ornithine [cytosol] | several | - | NP_207807.1 | -
PIt2r: Phosphate reversible transport via symport | H+ [extracellular space] + Phosphate [extracellular space] ⇌ H+ [cytosol] + Phosphate [cytosol] | several | - | NP_208282.1 | -
PROt2r: L proline reversible transport via proton symport | H+ [extracellular space] + L-Proline [extracellular space] ⇌ H+ [cytosol] + L-Proline [cytosol] | several | - | NP_207728.1 | -
PROt4: Na+/Proline-L symporter | Sodium [extracellular space] + L-Proline [extracellular space] → Sodium [cytosol] + L-Proline [cytosol] | several | - | NP_206856.1 | -
SPMDt3: Spermidine transport out via proton antiport | Spermidine [cytosol] + H+ [extracellular space] → H+ [cytosol] + Spermidine [extracellular space] | several | - | NP_207972.1 | -
SUCCt2r: Succinate transport via proton symport | H+ [extracellular space] + Succinate [extracellular space] ⇌ H+ [cytosol] + Succinate [cytosol] | several | - | NP_207518.1 | -
THMt2: Thiamine transport in via proton symport | H+ [extracellular space] + Thiamin [extracellular space] → H+ [cytosol] + Thiamin [cytosol] | several | - | - | -
URAt: Uracil transport via facilated diffusion | Uracil [extracellular space] ⇌ Uracil [cytosol] | several | - | - | -
UREAt: Urea transport via facilitate diffusion | Urea [extracellular space] ⇌ Urea [cytosol] | several | - | NP_206871.1 | -
URIt2: Uridine transport in via proton symport | H+ [extracellular space] + Uridine [extracellular space] → H+ [cytosol] + Uridine [cytosol] | several | - | NP_207971.1 | -

Genes: NP_207487.1, NP_207882.1, NP_207734.1, NP_207807.1, NP_207971.1, NP_207965.1, NP_207269.1, NP_206940.1, NP_206941.1, NP_207738.1, NP_207974.1, NP_208343.1, NP_207551.1, NP_208082.1, NP_208282.1, NP_207728.1, NP_206856.1, NP_207972.1, NP_207518.1, NP_206871.1